Path2Models BMID000000141860: Tetracycline biosynthesis
Organism: Acidovorax avenae (strain ATCC 19860 / DSM 7227 / JCM 20985 / NCPPB 1011)
1 reaction and 5 genes.
The model assigns no subsystems; reactions are grouped by the KEGG pathway of their KEGG reaction, so a group may be only a fragment of its pathway. Arrows are two-way because the pipeline did not curate directions.

1. Acetyl-CoA:carbon-dioxide ligase (ADP-forming) (MNXR358_i), EC 6.4.1.2
   H(+) + malonyl-CoA(5-) + ADP + phosphate ⇌ acetyl-CoA(4-) + ATP + bicarbonate  (intracellular)
   Genes: accB or accC or accD or ACAV_RS13915 or ACAV_RS16840

Genes: accB, accC, accD, ACAV_RS13915, ACAV_RS16840